AGORA2 Enterococcus faecium E1321: Galactose metabolism
Organism: Enterococcus faecium E1321
10 reactions and 11 genes.

1. 6-phospho-beta-galactosidase (6PGALSZ), EC 3.2.1.85
   H2O + Lactose 6-phosphate <-> 6-Phospho-D-galactose + D-glucose  (cytosol)

2. 6-phospho-beta-galactosidase (6PGALSZ2i), EC 3.2.1.85
   H2O + Lactose 6-phosphate <-> 6-Phospho-D-galactose + beta D-glucose  (cytosol)
   Genes: OM1_RS13820
   MetaNetX MNXR59466

3. galactose-6-phosphate isomerase (GAL6PI), EC 5.3.1.26
   6-Phospho-D-galactose <-> D-Tagatose 6-phosphate  (cytosol)
   MetaNetX MNXR55526

4. b-galactosidase (LACZ), EC 3.2.1.23
   H2O + Lactose -> D-Galactose + D-glucose  (cytosol)
   Genes: OM1_RS08855 or OM1_RS08850
   MetaNetX MNXR93705

5. Galactokinase (GALK), EC 2.7.1.6
   ATP + D-Galactose -> ADP + D-galactopyranose 1-phosphate + H+  (cytosol)
   Genes: OM1_RS12535
   MetaNetX MNXR32659

6. Galactose-1-Phosphate Uridylyltransferase (GALT), EC 2.7.7.10, 2.7.7.64
   D-galactopyranose 1-phosphate + H+ + UTP <-> Diphosphate + UDP-D-galactose(2-)  (cytosol)
   Genes: OM1_RS09380
   Rhea 14212; KEGG R00502; MetaNetX MNXR100014

7. UDPglucose 4-Epimerase (UDPG4E), EC 5.1.3.2
   UDPglucose <-> UDP-D-galactose(2-)  (cytosol)
   Genes: OM1_RS17740 or OM1_RS09385
   KEGG R00291; MetaNetX MNXR105057

8. UDPglucose-Hexose-1-Phosphate Uridylyltransferase (UGLT), EC 2.7.7.12
   D-galactopyranose 1-phosphate + UDPglucose <-> D-Glucose 1-phosphate + UDP-D-galactose(2-)  (cytosol)
   KEGG R00955; MetaNetX MNXR105090

9. UTP-Glucose-1-Phosphate Uridylyltransferase (GALU), EC 2.7.7.9
   D-Glucose 1-phosphate + H+ + UTP <-> Diphosphate + UDPglucose  (cytosol)
   Genes: OM1_RS11020 or OM1_RS14215
   MetaNetX MNXR69105

10. Tagatose-bisphosphate aldolase (TGBPA), EC 4.1.2.40
   D-Tagatose 1,6-biphosphate <-> Dihydroxyacetone phosphate + Glyceraldehyde 3-phosphate  (cytosol)
   Genes: OM1_RS10280 or OM1_RS10295
   MetaNetX MNXR51075